Triacylglycerol degradation in an organism or community that the file does not name
Subsystem of iLB1025 (pwendering/respiration_modelling), a genome-scale metabolic model of an organism or community that the file does not name. It holds 78 reactions and 12 genes.
The model file names no subsystems; reactions are grouped by the subsystem or pathway that their identifiers have in BiGG, VMH, KEGG or MetaCyc, so a group may be only a fragment of its pathway.

- H2O + Triacylglycerol (16:1(9Z)/20:4(5Z,8Z,11Z,14Z)/20:4(5Z,8Z,11Z,14Z)) → 1,2-Diacyl-sn-glycerol(16:1(9Z)/20:4(5Z,8Z,11Z,14Z)) + (5Z,8Z,11Z,14Z)-eicosatetraenoic acid + H+ in the cytoplasm. Triacylglycerol acylhydrolase (16:1(9Z)/20:4(5Z,8Z,11Z,14Z)/20:4(5Z,8Z,11Z,14Z)), encoded by 300209 or 300343 or 309283 or 304803 or 303351 or 303272 or 302917.
- 1,2-Diacyl-sn-glycerol(16:1(9Z)/20:4(5Z,8Z,11Z,14Z)) + H2O → (5Z,8Z,11Z,14Z)-eicosatetraenoic acid + H+ + 1-acylglycerol (16:1(9Z)) in the cytoplasm. Diacylglycerol acylhydrolase (16:1(9Z)/20:4(5Z,8Z,11Z,14Z)), encoded by 300209 or 300343 or 309283 or 304803 or 308578 or 305547 or 302917.
- H2O + 1-acylglycerol (16:1(9Z)) → Glycerol + H+ + (9Z)-hexadecenoate in the cytoplasm. 1-acylglycerol acylhydrolase (16:1(9Z)), encoded by 300209 or 300343 or 302037 or 302917 or 309400 or 303719.
- H2O + Triacylglycerol (18:1(9Z)/16:1(9Z)/18:1(9Z)) → 1,2-Diacyl-sn-glycerol(18:1(9Z)/16:1(9Z)) + H+ + (9Z)-octadecenoic acid (C18:1) in the cytoplasm. Triacylglycerol acylhydrolase (18:1(9Z)/16:1(9Z)/18:1(9Z)), encoded by 300209 or 300343 or 309283 or 304803 or 303351 or 303272 or 302917.
- 1,2-Diacyl-sn-glycerol(18:1(9Z)/16:1(9Z)) + H2O → H+ + (9Z)-hexadecenoate + 1-acylglycerol (18:1(9Z)) in the cytoplasm. Diacylglycerol acylhydrolase (18:1(9Z)/16:1(9Z)), encoded by 300209 or 300343 or 309283 or 304803 or 308578 or 305547 or 302917.
- H2O + 1-acylglycerol (18:1(9Z)) → Glycerol + H+ + (9Z)-octadecenoic acid (C18:1) in the cytoplasm. 1-acylglycerol acylhydrolase (18:1(9Z)), encoded by 300209 or 300343 or 302037 or 302917 or 309400 or 303719.
- H2O + Triacylglycerol (18:1(9Z)/16:0/16:0) → 1,2-Diacyl-sn-glycerol(18:1(9Z)/16:0) + H+ + Hexadecanoate (C16:0) in the cytoplasm. Triacylglycerol acylhydrolase (18:1(9Z)/16:0/16:0), encoded by 300209 or 300343 or 309283 or 304803 or 303351 or 303272 or 302917.
- 1,2-Diacyl-sn-glycerol(18:1(9Z)/16:0) + H2O → H+ + Hexadecanoate (C16:0) + 1-acylglycerol (18:1(9Z)) in the cytoplasm. Diacylglycerol acylhydrolase (18:1(9Z)/16:0), encoded by 300209 or 300343 or 309283 or 304803 or 308578 or 305547 or 302917.
- H2O + Triacylglycerol (22:6(4Z,7Z,10Z,13Z,16Z,19Z)/20:5(5Z,8Z,11Z,14Z,17Z)/20:4(5Z,8Z,11Z,14Z)) → 1,2-Diacyl-sn-glycerol(22:6(4Z,7Z,10Z,13Z,16Z,19Z)/20:5(5Z,8Z,11Z,14Z,17Z)) + (5Z,8Z,11Z,14Z)-eicosatetraenoic acid + H+ in the cytoplasm. Triacylglycerol acylhydrolase (22:6(4Z,7Z,10Z,13Z,16Z,19Z)/20:5(5Z,8Z,11Z,14Z,17Z)/20:4(5Z,8Z,11Z,14Z)), encoded by 300209 or 300343 or 309283 or 304803 or 303351 or 303272 or 302917.
- 1,2-Diacyl-sn-glycerol(22:6(4Z,7Z,10Z,13Z,16Z,19Z)/20:5(5Z,8Z,11Z,14Z,17Z)) + H2O → H+ + 1-acylglycerol (22:6(4Z,7Z,10Z,13Z,16Z,19Z)) + (5Z,8Z,11Z,14Z,17Z)-eicosapentaenoic acid in the cytoplasm. Diacylglycerol acylhydrolase (22:6(4Z,7Z,10Z,13Z,16Z,19Z)/20:5(5Z,8Z,11Z,14Z,17Z)), encoded by 300209 or 300343 or 309283 or 304803 or 308578 or 305547 or 302917.
- H2O + 1-acylglycerol (22:6(4Z,7Z,10Z,13Z,16Z,19Z)) → (4Z,7Z,10Z,13Z,16Z,19Z)-docosahexaenoate + Glycerol + H+ in the cytoplasm. 1-acylglycerol acylhydrolase (22:6(4Z,7Z,10Z,13Z,16Z,19Z)), encoded by 300209 or 300343 or 302037 or 302917 or 309400 or 303719.
- H2O + Triacylglycerol (22:6(4Z,7Z,10Z,13Z,16Z,19Z)/20:5(5Z,8Z,11Z,14Z,17Z)/22:6(4Z,7Z,10Z,13Z,16Z,19Z)) → 1,2-Diacyl-sn-glycerol(22:6(4Z,7Z,10Z,13Z,16Z,19Z)/20:5(5Z,8Z,11Z,14Z,17Z)) + (4Z,7Z,10Z,13Z,16Z,19Z)-docosahexaenoate + H+ in the cytoplasm. Triacylglycerol acylhydrolase (22:6(4Z,7Z,10Z,13Z,16Z,19Z)/20:5(5Z,8Z,11Z,14Z,17Z)/22:6(4Z,7Z,10Z,13Z,16Z,19Z)), encoded by 300209 or 300343 or 309283 or 304803 or 303351 or 303272 or 302917.
- H2O + Triacylglycerol (18:1(9Z)/20:5(5Z,8Z,11Z,14Z,17Z)/22:6(4Z,7Z,10Z,13Z,16Z,19Z)) → 1,2-Diacyl-sn-glycerol(18:1(9Z)/20:5(5Z,8Z,11Z,14Z,17Z)) + (4Z,7Z,10Z,13Z,16Z,19Z)-docosahexaenoate + H+ in the cytoplasm. Triacylglycerol acylhydrolase (18:1(9Z)/20:5(5Z,8Z,11Z,14Z,17Z)/22:6(4Z,7Z,10Z,13Z,16Z,19Z)), encoded by 300209 or 300343 or 309283 or 304803 or 303351 or 303272 or 302917.
- 1,2-Diacyl-sn-glycerol(18:1(9Z)/20:5(5Z,8Z,11Z,14Z,17Z)) + H2O → H+ + 1-acylglycerol (18:1(9Z)) + (5Z,8Z,11Z,14Z,17Z)-eicosapentaenoic acid in the cytoplasm. Diacylglycerol acylhydrolase (18:1(9Z)/20:5(5Z,8Z,11Z,14Z,17Z)), encoded by 300209 or 300343 or 309283 or 304803 or 308578 or 305547 or 302917.
- H2O + Triacylglycerol (16:1(9Z)/16:0/18:2(9Z,12Z)) → 1,2-Diacyl-sn-glycerol(16:1(9Z)/16:0) + H+ + (9Z,12Z)-octadecadienoate in the cytoplasm. Triacylglycerol acylhydrolase (16:1(9Z)/16:0/18:2(9Z,12Z)), encoded by 300209 or 300343 or 309283 or 304803 or 303351 or 303272 or 302917.
- 1,2-Diacyl-sn-glycerol(16:1(9Z)/16:0) + H2O → H+ + Hexadecanoate (C16:0) + 1-acylglycerol (16:1(9Z)) in the cytoplasm. Diacylglycerol acylhydrolase (16:1(9Z)/16:0), encoded by 300209 or 300343 or 309283 or 304803 or 308578 or 305547 or 302917.
- H2O + Triacylglycerol (18:1(9Z)/16:0/16:1(9Z)) → 1,2-Diacyl-sn-glycerol(18:1(9Z)/16:0) + H+ + (9Z)-hexadecenoate in the cytoplasm. Triacylglycerol acylhydrolase (18:1(9Z)/16:0/16:1(9Z)), encoded by 300209 or 300343 or 309283 or 304803 or 303351 or 303272 or 302917.
- H2O + Triacylglycerol (16:1(9Z)/20:4(5Z,8Z,11Z,14Z)/16:0) → 1,2-Diacyl-sn-glycerol(16:1(9Z)/20:4(5Z,8Z,11Z,14Z)) + H+ + Hexadecanoate (C16:0) in the cytoplasm. Triacylglycerol acylhydrolase (16:1(9Z)/20:4(5Z,8Z,11Z,14Z)/16:0), encoded by 300209 or 300343 or 309283 or 304803 or 303351 or 303272 or 302917.
- H2O + Triacylglycerol (16:1(9Z)/16:1(9Z)/18:3(6Z,9Z,12Z)) → 1,2-Diacyl-sn-glycerol(16:1(9Z)/16:1(9Z)) + H+ + (6Z,9Z,12Z)-octadecatrienoic acid in the cytoplasm. Triacylglycerol acylhydrolase (16:1(9Z)/16:1(9Z)/18:3(6Z,9Z,12Z)), encoded by 300209 or 300343 or 309283 or 304803 or 303351 or 303272 or 302917.
- 1,2-Diacyl-sn-glycerol(16:1(9Z)/16:1(9Z)) + H2O → H+ + (9Z)-hexadecenoate + 1-acylglycerol (16:1(9Z)) in the cytoplasm. Diacylglycerol acylhydrolase (16:1(9Z)/16:1(9Z)), encoded by 300209 or 300343 or 309283 or 304803 or 308578 or 305547 or 302917.
- H2O + Triacylglycerol (16:1(9Z)/16:1(9Z)/18:2(9Z,12Z)) → 1,2-Diacyl-sn-glycerol(16:1(9Z)/16:1(9Z)) + H+ + (9Z,12Z)-octadecadienoate in the cytoplasm. Triacylglycerol acylhydrolase (16:1(9Z)/16:1(9Z)/18:2(9Z,12Z)), encoded by 300209 or 300343 or 309283 or 304803 or 303351 or 303272 or 302917.
- H2O + Triacylglycerol (18:1(9Z)/16:1(9Z)/16:1(9Z)) → 1,2-Diacyl-sn-glycerol(18:1(9Z)/16:1(9Z)) + H+ + (9Z)-hexadecenoate in the cytoplasm. Triacylglycerol acylhydrolase (18:1(9Z)/16:1(9Z)/16:1(9Z)), encoded by 300209 or 300343 or 309283 or 304803 or 303351 or 303272 or 302917.
- H2O + Triacylglycerol (16:1(9Z)/20:4(5Z,8Z,11Z,14Z)/16:1(9Z)) → 1,2-Diacyl-sn-glycerol(16:1(9Z)/20:4(5Z,8Z,11Z,14Z)) + H+ + (9Z)-hexadecenoate in the cytoplasm. Triacylglycerol acylhydrolase (16:1(9Z)/20:4(5Z,8Z,11Z,14Z)/16:1(9Z)), encoded by 300209 or 300343 or 309283 or 304803 or 303351 or 303272 or 302917.
- H2O + Triacylglycerol (16:1(9Z)/20:5(5Z,8Z,11Z,14Z,17Z)/18:3(6Z,9Z,12Z)) → 1,2-Diacyl-sn-glycerol(16:1(9Z)/20:5(5Z,8Z,11Z,14Z,17Z)) + H+ + (6Z,9Z,12Z)-octadecatrienoic acid in the cytoplasm. Triacylglycerol acylhydrolase (16:1(9Z)/20:5(5Z,8Z,11Z,14Z,17Z)/18:3(6Z,9Z,12Z)), encoded by 300209 or 300343 or 309283 or 304803 or 303351 or 303272 or 302917.
- 1,2-Diacyl-sn-glycerol(16:1(9Z)/20:5(5Z,8Z,11Z,14Z,17Z)) + H2O → H+ + 1-acylglycerol (16:1(9Z)) + (5Z,8Z,11Z,14Z,17Z)-eicosapentaenoic acid in the cytoplasm. Diacylglycerol acylhydrolase (16:1(9Z)/20:5(5Z,8Z,11Z,14Z,17Z)), encoded by 300209 or 300343 or 309283 or 304803 or 308578 or 305547 or 302917.
- H2O + Triacylglycerol (16:1(9Z)/20:5(5Z,8Z,11Z,14Z,17Z)/20:4(5Z,8Z,11Z,14Z)) → 1,2-Diacyl-sn-glycerol(16:1(9Z)/20:5(5Z,8Z,11Z,14Z,17Z)) + (5Z,8Z,11Z,14Z)-eicosatetraenoic acid + H+ in the cytoplasm. Triacylglycerol acylhydrolase (16:1(9Z)/20:5(5Z,8Z,11Z,14Z,17Z)/20:4(5Z,8Z,11Z,14Z)), encoded by 300209 or 300343 or 309283 or 304803 or 303351 or 303272 or 302917.
- H2O + Triacylglycerol (16:1(9Z)/20:5(5Z,8Z,11Z,14Z,17Z)/22:6(4Z,7Z,10Z,13Z,16Z,19Z)) → 1,2-Diacyl-sn-glycerol(16:1(9Z)/20:5(5Z,8Z,11Z,14Z,17Z)) + (4Z,7Z,10Z,13Z,16Z,19Z)-docosahexaenoate + H+ in the cytoplasm. Triacylglycerol acylhydrolase (16:1(9Z)/20:5(5Z,8Z,11Z,14Z,17Z)/22:6(4Z,7Z,10Z,13Z,16Z,19Z)), encoded by 300209 or 300343 or 309283 or 304803 or 303351 or 303272 or 302917.
- H2O + Triacylglycerol (16:1(9Z)/20:5(5Z,8Z,11Z,14Z,17Z)/18:2(9Z,12Z)) → 1,2-Diacyl-sn-glycerol(16:1(9Z)/20:5(5Z,8Z,11Z,14Z,17Z)) + H+ + (9Z,12Z)-octadecadienoate in the cytoplasm. Triacylglycerol acylhydrolase (16:1(9Z)/20:5(5Z,8Z,11Z,14Z,17Z)/18:2(9Z,12Z)), encoded by 300209 or 300343 or 309283 or 304803 or 303351 or 303272 or 302917.
- H2O + Triacylglycerol (16:1(9Z)/20:5(5Z,8Z,11Z,14Z,17Z)/18:1(9Z)) → 1,2-Diacyl-sn-glycerol(16:1(9Z)/20:5(5Z,8Z,11Z,14Z,17Z)) + H+ + (9Z)-octadecenoic acid (C18:1) in the cytoplasm. Triacylglycerol acylhydrolase (16:1(9Z)/20:5(5Z,8Z,11Z,14Z,17Z)/18:1(9Z)), encoded by 300209 or 300343 or 309283 or 304803 or 303351 or 303272 or 302917.
- H2O + Triacylglycerol (20:5(5Z,8Z,11Z,14Z,17Z)/20:5(5Z,8Z,11Z,14Z,17Z)/18:2(9Z,12Z)) → 1,2-Diacyl-sn-glycerol(20:5(5Z,8Z,11Z,14Z,17Z)/20:5(5Z,8Z,11Z,14Z,17Z)) + H+ + (9Z,12Z)-octadecadienoate in the cytoplasm. Triacylglycerol acylhydrolase (20:5(5Z,8Z,11Z,14Z,17Z)/20:5(5Z,8Z,11Z,14Z,17Z)/18:2(9Z,12Z)), encoded by 300209 or 300343 or 309283 or 304803 or 303351 or 303272 or 302917.
- 1,2-Diacyl-sn-glycerol(20:5(5Z,8Z,11Z,14Z,17Z)/20:5(5Z,8Z,11Z,14Z,17Z)) + H2O → H+ + 1-acylglycerol (20:5(5Z,8Z,11Z,14Z,17Z)) + (5Z,8Z,11Z,14Z,17Z)-eicosapentaenoic acid in the cytoplasm. Diacylglycerol acylhydrolase (20:5(5Z,8Z,11Z,14Z,17Z)/20:5(5Z,8Z,11Z,14Z,17Z)), encoded by 300209 or 300343 or 309283 or 304803 or 308578 or 305547 or 302917.
- H2O + 1-acylglycerol (20:5(5Z,8Z,11Z,14Z,17Z)) → Glycerol + H+ + (5Z,8Z,11Z,14Z,17Z)-eicosapentaenoic acid in the cytoplasm. 1-acylglycerol acylhydrolase (20:5(5Z,8Z,11Z,14Z,17Z)), encoded by 300209 or 300343 or 302037 or 302917 or 309400 or 303719.
- H2O + Triacylglycerol (20:5(5Z,8Z,11Z,14Z,17Z)/20:5(5Z,8Z,11Z,14Z,17Z)/18:3(6Z,9Z,12Z)) → 1,2-Diacyl-sn-glycerol(20:5(5Z,8Z,11Z,14Z,17Z)/20:5(5Z,8Z,11Z,14Z,17Z)) + H+ + (6Z,9Z,12Z)-octadecatrienoic acid in the cytoplasm. Triacylglycerol acylhydrolase (20:5(5Z,8Z,11Z,14Z,17Z)/20:5(5Z,8Z,11Z,14Z,17Z)/18:3(6Z,9Z,12Z)), encoded by 300209 or 300343 or 309283 or 304803 or 303351 or 303272 or 302917.
- H2O + Triacylglycerol (20:5(5Z,8Z,11Z,14Z,17Z)/20:5(5Z,8Z,11Z,14Z,17Z)/22:6(4Z,7Z,10Z,13Z,16Z,19Z)) → 1,2-Diacyl-sn-glycerol(20:5(5Z,8Z,11Z,14Z,17Z)/20:5(5Z,8Z,11Z,14Z,17Z)) + (4Z,7Z,10Z,13Z,16Z,19Z)-docosahexaenoate + H+ in the cytoplasm. Triacylglycerol acylhydrolase (20:5(5Z,8Z,11Z,14Z,17Z)/20:5(5Z,8Z,11Z,14Z,17Z)/22:6(4Z,7Z,10Z,13Z,16Z,19Z)), encoded by 300209 or 300343 or 309283 or 304803 or 303351 or 303272 or 302917.
- H2O + Triacylglycerol (18:1(9Z)/20:5(5Z,8Z,11Z,14Z,17Z)/20:5(5Z,8Z,11Z,14Z,17Z)) → 1,2-Diacyl-sn-glycerol(18:1(9Z)/20:5(5Z,8Z,11Z,14Z,17Z)) + H+ + (5Z,8Z,11Z,14Z,17Z)-eicosapentaenoic acid in the cytoplasm. Triacylglycerol acylhydrolase (18:1(9Z)/20:5(5Z,8Z,11Z,14Z,17Z)/20:5(5Z,8Z,11Z,14Z,17Z)), encoded by 300209 or 300343 or 309283 or 304803 or 303351 or 303272 or 302917.
- H2O + Triacylglycerol (16:1(9Z)/20:5(5Z,8Z,11Z,14Z,17Z)/16:0) → 1,2-Diacyl-sn-glycerol(16:1(9Z)/20:5(5Z,8Z,11Z,14Z,17Z)) + H+ + Hexadecanoate (C16:0) in the cytoplasm. Triacylglycerol acylhydrolase (16:1(9Z)/20:5(5Z,8Z,11Z,14Z,17Z)/16:0), encoded by 300209 or 300343 or 309283 or 304803 or 303351 or 303272 or 302917.
- H2O + Triacylglycerol (20:5(5Z,8Z,11Z,14Z,17Z)/20:5(5Z,8Z,11Z,14Z,17Z)/16:0) → 1,2-Diacyl-sn-glycerol(20:5(5Z,8Z,11Z,14Z,17Z)/20:5(5Z,8Z,11Z,14Z,17Z)) + H+ + Hexadecanoate (C16:0) in the cytoplasm. Triacylglycerol acylhydrolase (20:5(5Z,8Z,11Z,14Z,17Z)/20:5(5Z,8Z,11Z,14Z,17Z)/16:0), encoded by 300209 or 300343 or 309283 or 304803 or 303351 or 303272 or 302917.
- H2O + Triacylglycerol (16:1(9Z)/20:5(5Z,8Z,11Z,14Z,17Z)/16:1(9Z)) → 1,2-Diacyl-sn-glycerol(16:1(9Z)/20:5(5Z,8Z,11Z,14Z,17Z)) + H+ + (9Z)-hexadecenoate in the cytoplasm. Triacylglycerol acylhydrolase (16:1(9Z)/20:5(5Z,8Z,11Z,14Z,17Z)/16:1(9Z)), encoded by 300209 or 300343 or 309283 or 304803 or 303351 or 303272 or 302917.
- H2O + Triacylglycerol (16:1(9Z)/16:1(9Z)/16:1(9Z)) → 1,2-Diacyl-sn-glycerol(16:1(9Z)/16:1(9Z)) + H+ + (9Z)-hexadecenoate in the cytoplasm. Triacylglycerol acylhydrolase (16:1(9Z)/16:1(9Z)/16:1(9Z)), encoded by 300209 or 300343 or 309283 or 304803 or 303351 or 303272 or 302917.
- H2O + Triacylglycerol (16:1(9Z)/20:5(5Z,8Z,11Z,14Z,17Z)/20:5(5Z,8Z,11Z,14Z,17Z)) → 1,2-Diacyl-sn-glycerol(16:1(9Z)/20:5(5Z,8Z,11Z,14Z,17Z)) + H+ + (5Z,8Z,11Z,14Z,17Z)-eicosapentaenoic acid in the cytoplasm. Triacylglycerol acylhydrolase (16:1(9Z)/20:5(5Z,8Z,11Z,14Z,17Z)/20:5(5Z,8Z,11Z,14Z,17Z)), encoded by 300209 or 300343 or 309283 or 304803 or 303351 or 303272 or 302917.
- H2O + Triacylglycerol (20:5(5Z,8Z,11Z,14Z,17Z)/20:5(5Z,8Z,11Z,14Z,17Z)/20:4(5Z,8Z,11Z,14Z)) → 1,2-Diacyl-sn-glycerol(20:5(5Z,8Z,11Z,14Z,17Z)/20:5(5Z,8Z,11Z,14Z,17Z)) + (5Z,8Z,11Z,14Z)-eicosatetraenoic acid + H+ in the cytoplasm. Triacylglycerol acylhydrolase (20:5(5Z,8Z,11Z,14Z,17Z)/20:5(5Z,8Z,11Z,14Z,17Z)/20:4(5Z,8Z,11Z,14Z)), encoded by 300209 or 300343 or 309283 or 304803 or 303351 or 303272 or 302917.
- H2O + Triacylglycerol (20:5(5Z,8Z,11Z,14Z,17Z)/20:5(5Z,8Z,11Z,14Z,17Z)/20:5(5Z,8Z,11Z,14Z,17Z)) → 1,2-Diacyl-sn-glycerol(20:5(5Z,8Z,11Z,14Z,17Z)/20:5(5Z,8Z,11Z,14Z,17Z)) + H+ + (5Z,8Z,11Z,14Z,17Z)-eicosapentaenoic acid in the cytoplasm. Triacylglycerol acylhydrolase (20:5(5Z,8Z,11Z,14Z,17Z)/20:5(5Z,8Z,11Z,14Z,17Z)/20:5(5Z,8Z,11Z,14Z,17Z)), encoded by 300209 or 300343 or 309283 or 304803 or 303351 or 303272 or 302917.
- 1,2-Diacyl-sn-glycerol(16:1(9Z)/18:0) + H2O → H+ + 1-acylglycerol (16:1(9Z)) + Octadecanoate (C18:0) in the cytoplasm. Diacylglycerol acylhydrolase (16:1(9Z)/18:0), encoded by 300209 or 300343 or 309283 or 304803 or 308578 or 305547 or 302917.
- 1,2-Diacyl-sn-glycerol(16:1(9Z)/18:1(9Z)) + H2O → H+ + 1-acylglycerol (16:1(9Z)) + (9Z)-octadecenoic acid (C18:1) in the cytoplasm. Diacylglycerol acylhydrolase (16:1(9Z)/18:1(9Z)), encoded by 300209 or 300343 or 309283 or 304803 or 308578 or 305547 or 302917.
- 1,2-Diacyl-sn-glycerol(18:1(9Z)/18:0) + H2O → H+ + 1-acylglycerol (18:1(9Z)) + Octadecanoate (C18:0) in the cytoplasm. Diacylglycerol acylhydrolase (18:1(9Z)/18:0), encoded by 300209 or 300343 or 309283 or 304803 or 308578 or 305547 or 302917.
- 1,2-Diacyl-sn-glycerol(18:1(9Z)/18:1(9Z)) + H2O → H+ + 1-acylglycerol (18:1(9Z)) + (9Z)-octadecenoic acid (C18:1) in the cytoplasm. Diacylglycerol acylhydrolase (18:1(9Z)/18:1(9Z)), encoded by 300209 or 300343 or 309283 or 304803 or 308578 or 305547 or 302917.
- 1,2-Diacyl-sn-glycerol(18:1(9Z)/22:6(4Z,7Z,10Z,13Z,16Z,19Z)) + H2O → (4Z,7Z,10Z,13Z,16Z,19Z)-docosahexaenoate + H+ + 1-acylglycerol (18:1(9Z)) in the cytoplasm. Diacylglycerol acylhydrolase (18:1(9Z)/22:6(4Z,7Z,10Z,13Z,16Z,19Z)), encoded by 300209 or 300343 or 309283 or 304803 or 308578 or 305547 or 302917.
- 1,2-Diacyl-sn-glycerol(20:5(5Z,8Z,11Z,14Z,17Z)/16:0) + H2O → H+ + Hexadecanoate (C16:0) + 1-acylglycerol (20:5(5Z,8Z,11Z,14Z,17Z)) in the cytoplasm. Diacylglycerol acylhydrolase (20:5(5Z,8Z,11Z,14Z,17Z)/16:0), encoded by 300209 or 300343 or 309283 or 304803 or 308578 or 305547 or 302917.
- 1,2-Diacyl-sn-glycerol(20:5(5Z,8Z,11Z,14Z,17Z)/16:1(9Z)) + H2O → H+ + (9Z)-hexadecenoate + 1-acylglycerol (20:5(5Z,8Z,11Z,14Z,17Z)) in the cytoplasm. Diacylglycerol acylhydrolase (20:5(5Z,8Z,11Z,14Z,17Z)/16:1(9Z)), encoded by 300209 or 300343 or 309283 or 304803 or 308578 or 305547 or 302917.
- 1,2-Diacyl-sn-glycerol(20:5(5Z,8Z,11Z,14Z,17Z)/18:0) + H2O → H+ + 1-acylglycerol (20:5(5Z,8Z,11Z,14Z,17Z)) + Octadecanoate (C18:0) in the cytoplasm. Diacylglycerol acylhydrolase (20:5(5Z,8Z,11Z,14Z,17Z)/18:0), encoded by 300209 or 300343 or 309283 or 304803 or 308578 or 305547 or 302917.
- 1,2-Diacyl-sn-glycerol(20:5(5Z,8Z,11Z,14Z,17Z)/18:1(9Z)) + H2O → H+ + 1-acylglycerol (20:5(5Z,8Z,11Z,14Z,17Z)) + (9Z)-octadecenoic acid (C18:1) in the cytoplasm. Diacylglycerol acylhydrolase (20:5(5Z,8Z,11Z,14Z,17Z)/18:1(9Z)), encoded by 300209 or 300343 or 309283 or 304803 or 308578 or 305547 or 302917.
- 1,2-Diacyl-sn-glycerol(20:5(5Z,8Z,11Z,14Z,17Z)/22:6(4Z,7Z,10Z,13Z,16Z,19Z)) + H2O → (4Z,7Z,10Z,13Z,16Z,19Z)-docosahexaenoate + H+ + 1-acylglycerol (20:5(5Z,8Z,11Z,14Z,17Z)) in the cytoplasm. Diacylglycerol acylhydrolase (20:5(5Z,8Z,11Z,14Z,17Z)/22:6(4Z,7Z,10Z,13Z,16Z,19Z)), encoded by 300209 or 300343 or 309283 or 304803 or 308578 or 305547 or 302917.
- 1,2-Diacyl-sn-glycerol(22:6(4Z,7Z,10Z,13Z,16Z,19Z)/16:0) + H2O → H+ + Hexadecanoate (C16:0) + 1-acylglycerol (22:6(4Z,7Z,10Z,13Z,16Z,19Z)) in the cytoplasm. Diacylglycerol acylhydrolase (22:6(4Z,7Z,10Z,13Z,16Z,19Z)/16:0), encoded by 300209 or 300343 or 309283 or 304803 or 308578 or 305547 or 302917.
- 1,2-Diacyl-sn-glycerol(22:6(4Z,7Z,10Z,13Z,16Z,19Z)/16:1(9Z)) + H2O → H+ + (9Z)-hexadecenoate + 1-acylglycerol (22:6(4Z,7Z,10Z,13Z,16Z,19Z)) in the cytoplasm. Diacylglycerol acylhydrolase (22:6(4Z,7Z,10Z,13Z,16Z,19Z)/16:1(9Z)), encoded by 300209 or 300343 or 309283 or 304803 or 308578 or 305547 or 302917.
- 1,2-Diacyl-sn-glycerol(22:6(4Z,7Z,10Z,13Z,16Z,19Z)/18:0) + H2O → H+ + 1-acylglycerol (22:6(4Z,7Z,10Z,13Z,16Z,19Z)) + Octadecanoate (C18:0) in the cytoplasm. Diacylglycerol acylhydrolase (22:6(4Z,7Z,10Z,13Z,16Z,19Z)/18:0), encoded by 300209 or 300343 or 309283 or 304803 or 308578 or 305547 or 302917.
- 1,2-Diacyl-sn-glycerol(22:6(4Z,7Z,10Z,13Z,16Z,19Z)/18:1(9Z)) + H2O → H+ + 1-acylglycerol (22:6(4Z,7Z,10Z,13Z,16Z,19Z)) + (9Z)-octadecenoic acid (C18:1) in the cytoplasm. Diacylglycerol acylhydrolase (22:6(4Z,7Z,10Z,13Z,16Z,19Z)/18:1(9Z)), encoded by 300209 or 300343 or 309283 or 304803 or 308578 or 305547 or 302917.
- 1,2-Diacyl-sn-glycerol(22:6(4Z,7Z,10Z,13Z,16Z,19Z)/22:6(4Z,7Z,10Z,13Z,16Z,19Z)) + H2O → (4Z,7Z,10Z,13Z,16Z,19Z)-docosahexaenoate + H+ + 1-acylglycerol (22:6(4Z,7Z,10Z,13Z,16Z,19Z)) in the cytoplasm. Diacylglycerol acylhydrolase (22:6(4Z,7Z,10Z,13Z,16Z,19Z)/22:6(4Z,7Z,10Z,13Z,16Z,19Z)), encoded by 300209 or 300343 or 309283 or 304803 or 308578 or 305547 or 302917.
- 1,2-Diacyl-sn-glycerol(16:1(9Z)/18:2(9Z,12Z)) + H2O → H+ + (9Z,12Z)-octadecadienoate + 1-acylglycerol (16:1(9Z)) in the cytoplasm. Diacylglycerol acylhydrolase (16:1(9Z)/18:2(9Z,12Z)), encoded by 300209 or 300343 or 309283 or 304803 or 308578 or 305547 or 302917.
- 1,2-Diacyl-sn-glycerol(18:2(9Z,12Z)/18:2(9Z,12Z)) + H2O → H+ + (9Z,12Z)-octadecadienoate + 1-acylglycerol (18:2(9Z,12Z)) in the cytoplasm. Diacylglycerol acylhydrolase (18:2(9Z,12Z)/18:2(9Z,12Z)), encoded by 300209 or 300343 or 309283 or 304803 or 308578 or 305547 or 302917.
- H2O + 1-acylglycerol (18:2(9Z,12Z)) → Glycerol + H+ + (9Z,12Z)-octadecadienoate in the cytoplasm. 1-acylglycerol acylhydrolase (18:2(9Z,12Z)), encoded by 300209 or 300343 or 302037 or 302917 or 309400 or 303719.
- 1,2-Diacyl-sn-glycerol(20:5(5Z,8Z,11Z,14Z,17Z)/18:2(9Z,12Z)) + H2O → H+ + (9Z,12Z)-octadecadienoate + 1-acylglycerol (20:5(5Z,8Z,11Z,14Z,17Z)) in the cytoplasm. Diacylglycerol acylhydrolase (20:5(5Z,8Z,11Z,14Z,17Z)/18:2(9Z,12Z)), encoded by 300209 or 300343 or 309283 or 304803 or 308578 or 305547 or 302917.
- 1,2-Diacyl-sn-glycerol(16:1(9Z)/18:3(6Z,9Z,12Z)) + H2O → H+ + (6Z,9Z,12Z)-octadecatrienoic acid + 1-acylglycerol (16:1(9Z)) in the cytoplasm. Diacylglycerol acylhydrolase (16:1(9Z)/18:3(6Z,9Z,12Z)), encoded by 300209 or 300343 or 309283 or 304803 or 308578 or 305547 or 302917.
- 1,2-Diacyl-sn-glycerol(20:5(5Z,8Z,11Z,14Z,17Z)/18:3(6Z,9Z,12Z)) + H2O → H+ + (6Z,9Z,12Z)-octadecatrienoic acid + 1-acylglycerol (20:5(5Z,8Z,11Z,14Z,17Z)) in the cytoplasm. Diacylglycerol acylhydrolase (20:5(5Z,8Z,11Z,14Z,17Z)/18:3(6Z,9Z,12Z)), encoded by 300209 or 300343 or 309283 or 304803 or 308578 or 305547 or 302917.
- 1,2-Diacyl-sn-glycerol(16:1(9Z)/18:3(9Z,12Z,15Z)) + H2O → H+ + (9Z,12Z,15Z)-octadecatrienoic acid + 1-acylglycerol (16:1(9Z)) in the cytoplasm. Diacylglycerol acylhydrolase (16:1(9Z)/18:3(9Z,12Z,15Z)), encoded by 300209 or 300343 or 309283 or 304803 or 308578 or 305547 or 302917.
- 1,2-Diacyl-sn-glycerol(20:5(5Z,8Z,11Z,14Z,17Z)/18:3(9Z,12Z,15Z)) + H2O → H+ + (9Z,12Z,15Z)-octadecatrienoic acid + 1-acylglycerol (20:5(5Z,8Z,11Z,14Z,17Z)) in the cytoplasm. Diacylglycerol acylhydrolase (20:5(5Z,8Z,11Z,14Z,17Z)/18:3(9Z,12Z,15Z)), encoded by 300209 or 300343 or 309283 or 304803 or 308578 or 305547 or 302917.
- 1,2-Diacyl-sn-glycerol(20:5(5Z,8Z,11Z,14Z,17Z)/20:4(5Z,8Z,11Z,14Z)) + H2O → (5Z,8Z,11Z,14Z)-eicosatetraenoic acid + H+ + 1-acylglycerol (20:5(5Z,8Z,11Z,14Z,17Z)) in the cytoplasm. Diacylglycerol acylhydrolase (20:5(5Z,8Z,11Z,14Z,17Z)/20:4(5Z,8Z,11Z,14Z)), encoded by 300209 or 300343 or 309283 or 304803 or 308578 or 305547 or 302917.
- H2O + Triacylglycerol (22:6(4Z,7Z,10Z,13Z,16Z,19Z)/20:5(5Z,8Z,11Z,14Z,17Z)/16:4(6Z,9Z,12Z,15Z)) → 1,2-Diacyl-sn-glycerol(22:6(4Z,7Z,10Z,13Z,16Z,19Z)/20:5(5Z,8Z,11Z,14Z,17Z)) + H+ + (6Z,9Z,12Z,15Z)- hexadecatetraenoate (C16:4) in the cytoplasm. Triacylglycerol acylhydrolase (22:6(4Z,7Z,10Z,13Z,16Z,19Z)/20:5(5Z,8Z,11Z,14Z,17Z)/16:4(6Z,9Z,12Z,15Z)), encoded by 300209 or 300343 or 309283 or 304803 or 303351 or 303272 or 302917.
- H2O + Triacylglycerol (20:5(5Z,8Z,11Z,14Z,17Z)/20:5(5Z,8Z,11Z,14Z,17Z)/16:3(6Z,9Z,12Z)) → 1,2-Diacyl-sn-glycerol(20:5(5Z,8Z,11Z,14Z,17Z)/20:5(5Z,8Z,11Z,14Z,17Z)) + H+ + (6Z,9Z,12Z)-hexadecatrienoate (C16:3) in the cytoplasm. Triacylglycerol acylhydrolase (20:5(5Z,8Z,11Z,14Z,17Z)/20:5(5Z,8Z,11Z,14Z,17Z)/16:3(6Z,9Z,12Z)), encoded by 300209 or 300343 or 309283 or 304803 or 303351 or 303272 or 302917.
- H2O + Triacylglycerol (20:5(5Z,8Z,11Z,14Z,17Z)/20:5(5Z,8Z,11Z,14Z,17Z)/16:4(6Z,9Z,12Z,15Z)) → 1,2-Diacyl-sn-glycerol(20:5(5Z,8Z,11Z,14Z,17Z)/20:5(5Z,8Z,11Z,14Z,17Z)) + H+ + (6Z,9Z,12Z,15Z)- hexadecatetraenoate (C16:4) in the cytoplasm. Triacylglycerol acylhydrolase (20:5(5Z,8Z,11Z,14Z,17Z)/20:5(5Z,8Z,11Z,14Z,17Z)/16:4(6Z,9Z,12Z,15Z)), encoded by 300209 or 300343 or 309283 or 304803 or 303351 or 303272 or 302917.
- H2O + Triacylglycerol (16:1(9Z)/22:6(4Z,7Z,10Z,13Z,16Z,19Z)/16:4(6Z,9Z,12Z,15Z)) → 1,2-Diacyl-sn-glycerol(16:1(9Z)/22:6(4Z,7Z,10Z,13Z,16Z,19Z)) + H+ + (6Z,9Z,12Z,15Z)- hexadecatetraenoate (C16:4) in the cytoplasm. Triacylglycerol acylhydrolase (16:1(9Z)/22:6(4Z,7Z,10Z,13Z,16Z,19Z)/16:4(6Z,9Z,12Z,15Z)), encoded by 300209 or 300343 or 309283 or 304803 or 303351 or 303272 or 302917.
- 1,2-Diacyl-sn-glycerol(16:1(9Z)/22:6(4Z,7Z,10Z,13Z,16Z,19Z)) + H2O → (4Z,7Z,10Z,13Z,16Z,19Z)-docosahexaenoate + H+ + 1-acylglycerol (16:1(9Z)) in the cytoplasm. Diacylglycerol acylhydrolase (16:1(9Z)/22:6(4Z,7Z,10Z,13Z,16Z,19Z)), encoded by 300209 or 300343 or 309283 or 304803 or 308578 or 305547 or 302917.
- H2O + Triacylglycerol (16:1(9Z)/20:5(5Z,8Z,11Z,14Z,17Z)/16:4(6Z,9Z,12Z,15Z)) → 1,2-Diacyl-sn-glycerol(16:1(9Z)/20:5(5Z,8Z,11Z,14Z,17Z)) + H+ + (6Z,9Z,12Z,15Z)- hexadecatetraenoate (C16:4) in the cytoplasm. Triacylglycerol acylhydrolase (16:1(9Z)/20:5(5Z,8Z,11Z,14Z,17Z)/16:4(6Z,9Z,12Z,15Z)), encoded by 300209 or 300343 or 309283 or 304803 or 303351 or 303272 or 302917.
- H2O + Triacylglycerol (16:1(9Z)/16:1(9Z)/18:1(9Z)) → 1,2-Diacyl-sn-glycerol(16:1(9Z)/16:1(9Z)) + H+ + (9Z)-octadecenoic acid (C18:1) in the cytoplasm. Triacylglycerol acylhydrolase (16:1(9Z)/16:1(9Z)/18:1(9Z)), encoded by 300209 or 300343 or 309283 or 304803 or 303351 or 303272 or 302917.
- H2O + Triacylglycerol (16:1(9Z)/16:1(9Z)/16:0) → 1,2-Diacyl-sn-glycerol(16:1(9Z)/16:1(9Z)) + H+ + Hexadecanoate (C16:0) in the cytoplasm. Triacylglycerol acylhydrolase (16:1(9Z)/16:1(9Z)/16:0), encoded by 300209 or 300343 or 309283 or 304803 or 303351 or 303272 or 302917.
- H2O + Triacylglycerol (16:1(9Z)/16:0/18:1(9Z)) → 1,2-Diacyl-sn-glycerol(16:1(9Z)/16:0) + H+ + (9Z)-octadecenoic acid (C18:1) in the cytoplasm. Triacylglycerol acylhydrolase (16:1(9Z)/16:0/18:1(9Z)), encoded by 300209 or 300343 or 309283 or 304803 or 303351 or 303272 or 302917.
- H2O + Triacylglycerol (16:1(9Z)/16:0/16:0) → 1,2-Diacyl-sn-glycerol(16:1(9Z)/16:0) + H+ + Hexadecanoate (C16:0) in the cytoplasm. Triacylglycerol acylhydrolase (16:1(9Z)/16:0/16:0), encoded by 300209 or 300343 or 309283 or 304803 or 303351 or 303272 or 302917.
- H2O + Triacylglycerol (16:1(9Z)/16:0/20:5(5Z,8Z,11Z,14Z,17Z)) → 1,2-Diacyl-sn-glycerol(16:1(9Z)/16:0) + H+ + (5Z,8Z,11Z,14Z,17Z)-eicosapentaenoic acid in the cytoplasm. Triacylglycerol acylhydrolase (16:1(9Z)/16:0/20:5(5Z,8Z,11Z,14Z,17Z)), encoded by 300209 or 300343 or 309283 or 304803 or 303351 or 303272 or 302917.
- H2O + Triacylglycerol (16:1(9Z)/20:5(5Z,8Z,11Z,14Z,17Z)/16:3(6Z,9Z,12Z)) → 1,2-Diacyl-sn-glycerol(16:1(9Z)/20:5(5Z,8Z,11Z,14Z,17Z)) + H+ + (6Z,9Z,12Z)-hexadecatrienoate (C16:3) in the cytoplasm. Triacylglycerol acylhydrolase (16:1(9Z)/20:5(5Z,8Z,11Z,14Z,17Z)/16:3(6Z,9Z,12Z)), encoded by 300209 or 300343 or 309283 or 304803 or 303351 or 303272 or 302917.

Genes: 300209, 300343, 309283, 304803, 303351, 303272, 302917, 308578, 305547, 302037, 309400, 303719